AGORA2 Streptococcus pneumoniae SP14 BS292, a genome-scale metabolic model of Streptococcus pneumoniae SP14 BS292: subsystems with one or two reactions

Benzoate degradation
- 2-Hydroxymuconate ⇌ 4-Oxalocrotonate in the cytosol. 4-oxalocrotonate tautomerase (EC 5.3.2.6), encoded by CGSSP14BS292_RS22070.

Butanoate metabolism
- (S)-2-Acetolactate + H+ → (R)-Acetoin + CO2 in the cytosol. acetolactate decarboxylase (EC 4.1.1.5), encoded by CGSSP14BS292_RS16735.
- (R)-Acetoin + CoA + NAD+ ⇌ Acetaldehyde + Acetyl-CoA + H+ + NADH in the cytosol. acetoin dehydrogenase complex (EC 2.3.1.190), encoded by CGSSP14BS292_RS21550 and CGSSP14BS292_RS21540 and CGSSP14BS292_RS21535 and CGSSP14BS292_RS21545.

Fatty acid oxidation
- acyl carrier protein + Acetyl-CoA ⇌ Acetyl-ACP + CoA in the cytosol. Acetyl Coenzyme A Acp Transacylase (EC 2.3.1.38), encoded by CGSSP14BS292_RS19965 and CGSSP14BS292_RS19940.
- acyl carrier protein + Malonyl-CoA ⇌ CoA + Malonyl-[acyl-carrier protein] in the cytosol. Malonyl Coenzyme A-Acp Transacylase (EC 2.3.1.85), encoded by CGSSP14BS292_RS19955.

Ascorbate and aldarate metabolism
- L-ascorbate-6-phosphate + H2O → 3-keto-L-gulonate-6-phosphate + H+ in the cytosol. L-ascorbate 6-phosphate lactonase (EC 3.1.1.-), encoded by CGSSP14BS292_RS22355.

Biotin metabolism
- Holocarboxylase (biotin covalent bound to Lys residue of apoC) + ATP + Bicarbonate → ADP + Carboxybiotin-carboxyl-carrier protein + H+ + phosphate in the cytosol. biotin-carboxyl-carrier-protein:carbon-dioxide ligase (ADP-forming), encoded by unknown gene and CGSSP14BS292_RS19970 and CGSSP14BS292_RS18320 and CGSSP14BS292_RS19980.

Citric acid cycle
- Fumarate + Menaquinol 8 → Menaquinone 8 + Succinate in the cytosol. fumarate reductase (EC 1.3.99.1), no gene assigned.
- 2-Demethylmenaquinol 8 + Fumarate → 2-Demethylmenaquinone 8 + Succinate in the cytosol. fumarate reductase (EC 1.3.99.1), no gene assigned.

Lipopolysaccharide biosynthesis
- phosphate + Sucrose ⇌ D-Fructose + D-Glucose 1-phosphate in the cytosol. Glucosyltransferase IV, reversible (EC 2.4.1.-), encoded by CGSSP14BS292_RS18285.

tRNA Charging
- L-Glutamyl-tRNA(Glu) + H+ + NADPH → L-Glutamate 1-semialdehyde + NADP+ + tRNA (Glu) in the cytosol. glutamyl-tRNA reductase (EC 1.2.1.70), no gene assigned.
- ATP + L-glutamate + tRNA (Glu) → AMP + L-Glutamyl-tRNA(Glu) + Diphosphate in the cytosol. Glutamyl-tRNA synthetase (EC 6.1.1.17), encoded by CGSSP14BS292_RS18345.

Miscellaneous
- CO2 + H2O ⇌ H+ + Bicarbonate in the cytosol. Carboxylic Acid Dissociation (EC 4.2.1.1), encoded by CGSSP14BS292_RS12855.

Biosynthesis of siderophore group nonribosomal peptides
- H2O + Isochorismate → 2,3-Dihydro-2,3-dihydroxybenzoate + Pyruvate in the cytosol. isochorismatase (EC 3.3.2.1), encoded by CGSSP14BS292_RS17550.

Glyoxylate and dicarboxylate metabolism
- 2-phosphonatoglycolate(3-) + H2O → glycolate + phosphate in the cytosol. Phosphoglycolate Phosphatase (EC 3.1.3.18), encoded by CGSSP14BS292_RS13205.

Oxidative phosphorylation
- H2O + Diphosphate → H+ + 2 phosphate in the cytosol. Inorganic Diphosphatase (EC 3.6.1.1), encoded by CGSSP14BS292_RS20835.

Lipoate metabolism
- ATP + Lipoate ⇌ lipoyl-AMP(1-) + Diphosphate in the cytosol. RE1944 (EC 2.3.1.65), encoded by CGSSP14BS292_RS21530.

ROS detoxification
- 2 H+ + 2 superoxide → Hydrogen peroxide + O2 in the cytosol. Superoxide Dismutase (EC 1.15.1.1), encoded by CGSSP14BS292_RS15655.
- Hydrogen peroxide + Reduced thioredoxin → 2 H2O + Oxidized thioredoxin in the cytosol. hydrogen peroxide reductase (thioredoxin) (EC 1.11.1.7), encoded by CGSSP14BS292_RS17690.

Others
- H2O + Peptide-L-methionine + Oxidized thioredoxin ⇌ Peptide-L-methionine (R)-S-oxide + Reduced thioredoxin in the cytosol. Peptide-methionine thioredoxin-disulfide S-oxidoreductase, encoded by CGSSP14BS292_RS16565 or CGSSP14BS292_RS15185.

Sulfur metabolism
- H+ + NADPH + Oxidized thioredoxin ⇌ NADP+ + Reduced thioredoxin in the cytosol. Thioredoxin reductase (EC 1.8.1.9), encoded by CGSSP14BS292_RS20985 or CGSSP14BS292_RS17040.

Methane metabolism
- formaldehyde + D-xylulose 5-phosphate(2-) ⇌ glycerone + Glyceraldehyde 3-phosphate in the cytosol. D-Xylulose-5-phosphate:formaldehyde glycolaldehydetransferase, no gene assigned.

Unassigned
- ATP + D-glycerate → 3-Phospho-D-glycerate + ADP + H+ in the cytosol. ATP:(R)-Glycerate 3-Phosphotransferase Ec:2.7.1.31, encoded by CGSSP14BS292_RS14000 or CGSSP14BS292_RS14740 or CGSSP14BS292_RS17605.